Glutathione metabolism in Mus musculus
Subsystem of Path2Models BMID000000141688, a genome-scale metabolic model of Mus musculus. It holds 29 reactions and 93 genes.
The model assigns no subsystems; reactions are grouped by the KEGG pathway of their KEGG reaction, so a group may be only a fragment of its pathway. Arrows are two-way because the pipeline did not curate directions.

1. D-glucose-6-phosphate:NADP+ 1-oxidoreductase, EC 1.1.1.49
   H(+) + 6-O-phosphono-D-glucono-1,5-lactone + NADPH <=> NADP(+) + beta-D-glucose 6-phosphate(2-)  (intracellular)
   Genes: G6pd2 or G6pdx or H6pd or MetaCyc_MGI_105979_MONOMER or MetaCyc_MGI_105977_MONOMER

2. 6-phospho-D-gluconate:NADP+ 2-oxidoreductase (decarboxylating), EC 1.1.1.-, 1.1.1.44
   CO(2) + D-ribulose 5-phosphate(2-) + NADPH <=> 6-phosphonatooxy-D-gluconate + NADP(+)  (intracellular)
   Genes: Pgd or MetaCyc_MGI_97553_MONOMER

3. 6-phospho-D-gluconate:NADP+ 2-oxidoreductase, EC 1.1.1.43
   H(+) + 6-phospho-2-dehydro-D-gluconate(3-) + NADPH <=> 6-phosphonatooxy-D-gluconate + NADP(+)  (intracellular)
   Genes: MetaCyc_MGI_97553_MONOMER

4. Isocitrate:NADP+ oxidoreductase (decarboxylating), EC 1.1.1.42
   CO(2) + 2-oxoglutarate + NADPH <=> NADP(+) + isocitrate(3-)  (intracellular)
   Genes: Idh1 or Idh2 or Idh3g or Idh3b or 4933405O20Rik or Idh3a

5. glutathione:NADP+ oxidoreductase, EC 1.6.4.2, 1.8.1.7
   H(+) + glutathione disulfide(2-) + NADPH <=> NADP(+) + 2 glutathione  (intracellular)
   Genes: Gsr or MetaCyc_MGI_95804_MONOMER

6. glutathione:hydrogen-peroxide oxidoreductase, EC 1.11.1.9
   hydrogen peroxide + 2 glutathione <=> glutathione disulfide(2-) + 2 H2O  (intracellular)
   Genes: Gpx1 or Gpx2 or Gpx3 or Gpx5 or Gpx7 or Gpx8 or Gpx6 or MetaCyc_MGI_104767_MONOMER or MetaCyc_MGI_1916840_MONOMER or MetaCyc_MGI_104886_MONOMER or MetaCyc_MGI_1922762_MONOMER or MetaCyc_MGI_106609_MONOMER or MetaCyc_MGI_105102_MONOMER or MetaCyc_MGI_104887_MONOMER or MetaCyc_MGI_1914555_MONOMER

7. glutathione:lipid-hydroperoxide oxidoreductase, EC 1.11.1.12
   lipid + glutathione disulfide(2-) + 2 H2O <=> alkyl hydroperoxide + 2 glutathione  (intracellular)
   Genes: Gpx4 or MetaCyc_MGI_104767_MONOMER

8. trypanothione:hydroperoxide oxidoreductase, EC 1.11.1.15
   H2O + trypanothione disulfide(1+) + a primary alcohol <=> trypanothione(1+) + alkyl hydroperoxide  (intracellular)
   Genes: Rrm1 or Rrm2 or Rrm2b

9. 2'-deoxyribonucleoside-diphosphate:trypanothione-disulfide 2'-oxidoreductase, EC 1.17.4.1
   H2O + 2'-deoxyribonucleoside diphosphate + trypanothione disulfide(1+) <=> trypanothione(1+) + ribonucleoside diphosphate  (intracellular)
   Genes: Rrm1 or Rrm2 or Rrm2b

10. trypanathione:NADP+ oxidoreductase, EC 1.8.1.12
   H(+) + trypanothione disulfide(1+) + NADPH <=> trypanothione(1+) + NADP(+)  (intracellular)
   Genes: Rrm1 or Rrm2 or Rrm2b

11. 2'-deoxyribonucleoside-diphosphate:tryparedoxin-disulfide 2'-oxidoreductase, EC 1.17.4.1
   H2O + 2'-deoxyribonucleoside diphosphate + Tryparedoxin disulfide <=> ribonucleoside diphosphate + Tryparedoxin  (intracellular)
   Genes: Rrm1 or Rrm2 or Rrm2b

12. glutathione:protein-disulfide oxidoreductase, EC 1.8.4.2
   [protein]-disulfide + 2 glutathione <=> [protein]-dithiol + glutathione disulfide(2-)  (intracellular)
   Genes: Txndc12 or MetaCyc_MGI_1913323_MONOMER

13. glutathione:insulin oxidoreductase, EC 1.8.4.2
   2 glutathione + Insulin <=> Reduced insulin + glutathione disulfide(2-)  (intracellular)
   Genes: Txndc12

14. gamma-L-glutamyl-L-cysteine:glycine ligase (ADP-forming), EC 6.3.2.3
   H(+) + glutathione + ADP + phosphate <=> glycine + ATP + L-gamma-glutamyl-L-cysteinate(1-)  (intracellular)
   Genes: Gss or MetaCyc_MGI_95852_MONOMER

15. L-glutamate:L-cysteine gamma-ligase (ADP-forming), EC 6.3.2.2
   H(+) + L-gamma-glutamyl-L-cysteinate(1-) + ADP + phosphate <=> ATP + L-cysteine zwitterion + L-glutamate  (intracellular)
   Genes: Gclc or Gclm or MetaCyc_MGI_104990_MONOMER or MetaCyc_MGI_104995_MONOMER

16. L-cysteinylglycine dipeptidase, EC 3.4.11.1, 3.4.11.2, 3.4.11.23, 3.4.13.-, 3.4.13.18, 3.4.13.3
   H2O + L-cysteinylglycine <=> glycine + L-cysteine zwitterion  (intracellular)
   Genes: Anpep or Lap3 or MetaCyc_MGI_96749_MONOMER

17. (5-L-Glutamyl)-L-amino-acid 5-glutamyltransferase (cyclizing), EC 2.3.2.4
   L-cysteine zwitterion + 5-oxo-L-prolinate <=> L-gamma-glutamyl-L-cysteinate(1-)  (intracellular)
   Genes: Ggct

18. R04951, EC 3.4.11.1, 3.4.11.2, 3.4.11.23, 3.4.13.-
   H2O + R-S-Cysteinylglycine <=> S-alkyl-L-cysteine + glycine  (intracellular)
   Genes: Anpep or Lap3

19. Acetyl-CoA:S-substituted L-cysteine N-acetyltransferase, EC 2.3.1.80
   H(+) + CoA + an S-substituted N-acetyl-L-cysteine <=> S-alkyl-L-cysteine + acetyl-CoA(4-)  (intracellular)

20. (5-Glutamyl)-peptide:amino-acid 5-glutamyltransferase, EC 2.3.2.2
   H2O + R-S-Glutathione <=> H(+) + R-S-Cysteinylglycine + L-glutamate  (intracellular)
   Genes: Ggt1 or Ggt7 or Ggt5 or Ggt6

21. glutathione gamma-glutamylaminopeptidase, EC 2.3.2.2, 3.4.11.4, 3.4.19.13
   H2O + glutathione <=> L-cysteinylglycine + L-glutamate  (intracellular)
   Genes: Ggt1 or Ggt7 or Ggt5 or Ggt6

22. glutathione:L-amino-acid 5-glutamyltransferase, EC 2.3.2.2
   H(+) + an L-amino acid + glutathione <=> 5-L-glutamyl amino acid + L-cysteinylglycine  (intracellular)
   Genes: Ggt1 or Ggt7 or Ggt5 or Ggt6 or MetaCyc_MGI_1918772_MONOMER or MetaCyc_MGI_1351863_MONOMER or MetaCyc_MGI_95706_MONOMER or MetaCyc_MGI_1346063_MONOMER or MetaCyc_MGI_1913385_MONOMER

23. (5-L-Glutamyl)-L-amino-acid 5-glutamyltransferase (cyclizing), EC 2.3.2.4
   H(+) + an L-amino acid + 5-oxo-L-prolinate <=> 5-L-glutamyl amino acid  (intracellular)
   Genes: Ggct or MetaCyc_MGI_95700_MONOMER

24. 5-oxo-L-proline amidohydrolase (ATP-hydrolysing), EC 3.5.2.9
   2 H2O + ATP + 5-oxo-L-prolinate <=> H(+) + ADP + L-glutamate + phosphate  (intracellular)
   Genes: Oplah or MetaCyc_MGI_1922725_MONOMER

25. RX:glutathione R-transferase, EC 2.5.1.18
   hexyl group + R-S-Glutathione <=> glutathione + RX  (intracellular)
   Genes: Gstt3 or Gsta1 or Gsta2 or Gsta3 or Gsta4 or Gstm1 or Gstm2 or Gstm3 or Gstm4 or Gstm5 or Gstm6 or Gstp2 or Gstp1 or Gstt1 or Gstt2 or Gsto1 or Mgst2 or Mgst1 or Mgst3 or Gsto2 or Gstm7 or Gstk1

26. S-adenosylmethioninamine:spermidine 3-aminopropyltransferase, EC 2.5.1.16, 2.5.1.22
   H(+) + 5'-S-methyl-5'-thioadenosine + spermine(4+) <=> spermidine(3+) + S-adenosylmethioninaminium  (intracellular)
   Genes: Sms or Sms-ps or Srm or MetaCyc_MGI_109490_MONOMER

27. S-adenosylmethioninamine:putrescine 3-aminopropyltransferase, EC 2.5.1.16
   H(+) + spermidine(3+) + 5'-S-methyl-5'-thioadenosine <=> putrescine + S-adenosylmethioninaminium  (intracellular)
   Genes: Srm or MetaCyc_MGI_102690_MONOMER

28. S-adenosylmethioninamine:cadaverine 3-aminopropyltransferase, EC 2.5.1.16
   H(+) + 5'-S-methyl-5'-thioadenosine + aminopropylcadaverine <=> S-adenosylmethioninaminium + cadaverine  (intracellular)
   Genes: Srm

29. L-ornithine carboxy-lyase (putrescine-forming), EC 4.1.1.17
   H(+) + L-ornithinium(1+) <=> putrescine + CO(2)  (intracellular)
   Genes: Odc1 or MetaCyc_MGI_89564_MONOMER or MetaCyc_MGI_2442093_MONOMER or MetaCyc_MGI_1859169_MONOMER or MetaCyc_MGI_109433_MONOMER or MetaCyc_MGI_109492_MONOMER or MetaCyc_MGI_1858170_MONOMER or MetaCyc_MGI_97402_MONOMER

Genes: Pgd, MetaCyc_MGI_97553_MONOMER, G6pd2, G6pdx, H6pd, MetaCyc_MGI_105979_MONOMER, MetaCyc_MGI_105977_MONOMER, Srm, MetaCyc_MGI_102690_MONOMER, Sms, Sms-ps, MetaCyc_MGI_109490_MONOMER, Odc1, MetaCyc_MGI_89564_MONOMER, MetaCyc_MGI_2442093_MONOMER, MetaCyc_MGI_1859169_MONOMER, MetaCyc_MGI_109433_MONOMER, MetaCyc_MGI_109492_MONOMER, MetaCyc_MGI_1858170_MONOMER, MetaCyc_MGI_97402_MONOMER, Anpep, Lap3, Ggt1, Ggt7, Ggt5, Ggt6, Gpx1, Gpx2, Gpx3, Gpx5, Gpx7, Gpx8, Gpx6, MetaCyc_MGI_104767_MONOMER, MetaCyc_MGI_1916840_MONOMER, MetaCyc_MGI_104886_MONOMER, MetaCyc_MGI_1922762_MONOMER, MetaCyc_MGI_106609_MONOMER, MetaCyc_MGI_105102_MONOMER, MetaCyc_MGI_104887_MONOMER, MetaCyc_MGI_1914555_MONOMER, Gpx4, Txndc12, MetaCyc_MGI_1913323_MONOMER, Idh1, Idh2, Idh3g, Idh3b, 4933405O20Rik, Idh3a, Gss, MetaCyc_MGI_95852_MONOMER, Gclc, Gclm, MetaCyc_MGI_104990_MONOMER, MetaCyc_MGI_104995_MONOMER, MetaCyc_MGI_96749_MONOMER, Oplah, MetaCyc_MGI_1922725_MONOMER, Ggct, MetaCyc_MGI_1918772_MONOMER, MetaCyc_MGI_1351863_MONOMER, MetaCyc_MGI_95706_MONOMER, MetaCyc_MGI_1346063_MONOMER, MetaCyc_MGI_1913385_MONOMER, MetaCyc_MGI_95700_MONOMER, Gstt3, Gsta1, Gsta2, Gsta3, Gsta4, Gstm1, Gstm2, Gstm3, Gstm4, Gstm5, Gstm6, Gstp2, Gstp1, Gstt1, Gstt2, Gsto1, Mgst2, Mgst1, Mgst3, Gsto2, Gstm7, Gstk1, Gsr, MetaCyc_MGI_95804_MONOMER, Rrm1, Rrm2, Rrm2b